AGORA2 Vibrio campbellii HY01: Fatty acid synthesis
Organism: Vibrio campbellii HY01
110 reactions and 14 genes.

reaction | equation | compartment | EC | gene rule | PMID
3-hydroxyacyl-CoA dehydratase (3-hydroxyisobutyryl-CoA) | 2-Methylprop-2-enoyl-CoA + Water -> (S)-3-Hydroxyisobutyryl-CoA | cytosol | 4.2.1.17 | (Vibrio_campbellii_HY01__.RAST.CDS.1644 or Vibrio_campbellii_HY01__.RAST.CDS.1645) or (Vibrio_campbellii_HY01__.RAST.CDS.638 or Vibrio_campbellii_HY01__.RAST.CDS.4313) | -
2-Methylprop-2-enoyl-CoA (2-Methylbut-2-enoyl-CoA) | 2-methylcrotonoyl-CoA(4-) + Water <-> (2S,3S)-3-hydroxy-2-methylbutanoyl-CoA(4-) | cytosol | 4.2.1.17 | (Vibrio_campbellii_HY01__.RAST.CDS.638 or Vibrio_campbellii_HY01__.RAST.CDS.4313) or (Vibrio_campbellii_HY01__.RAST.CDS.1644 or Vibrio_campbellii_HY01__.RAST.CDS.1645) | -
3-hydroxyacyl-CoA dehydrogenase (2-Methylacetoacetyl-CoA) | (2S,3S)-3-hydroxy-2-methylbutanoyl-CoA(4-) + Nicotinamide adenine dinucleotide <-> 2-methylacetoacetyl-CoA(4-) + proton + Nicotinamide adenine dinucleotide - reduced | cytosol | 1.1.1.35 | (Vibrio_campbellii_HY01__.RAST.CDS.1644 or Vibrio_campbellii_HY01__.RAST.CDS.1645) and (Vibrio_campbellii_HY01__.RAST.CDS.4313 or Vibrio_campbellii_HY01__.RAST.CDS.638) | -
Fatty-Acid- Coenzyme A Ligase (Tetradecanoate) | ATP + Coenzyme A + tetradecanoate (n-C14:0) -> AMP + Diphosphate + Tetradecanoyl-CoA (n-C14:0CoA) | cytosol | 6.2.1.3 | Vibrio_campbellii_HY01__.RAST.CDS.2020 or Vibrio_campbellii_HY01__.RAST.CDS.4287 or Vibrio_campbellii_HY01__.RAST.CDS.2903 or Vibrio_campbellii_HY01__.RAST.CDS.3680 | -
C160 Fatty Acid Activation | ATP + Coenzyme A + Hexadecanoate (n-C16:0) -> AMP + Palmitoyl-CoA (n-C16:0CoA) + Diphosphate | cytosol | 6.2.1.3 | Vibrio_campbellii_HY01__.RAST.CDS.3680 or Vibrio_campbellii_HY01__.RAST.CDS.2903 or Vibrio_campbellii_HY01__.RAST.CDS.2020 or Vibrio_campbellii_HY01__.RAST.CDS.4287 | -
Fatty-Acid- Coenzyme A Ligase (Hexadecenoate) | ATP + Coenzyme A + Hexadecenoate (n-C16:1) <-> AMP + Hexadecenoyl-CoA (n-C16:1CoA) + Diphosphate | cytosol | - | Vibrio_campbellii_HY01__.RAST.CDS.2903 or Vibrio_campbellii_HY01__.RAST.CDS.3680 or Vibrio_campbellii_HY01__.RAST.CDS.2020 or Vibrio_campbellii_HY01__.RAST.CDS.4287 | -
C180 Fatty Acid Activation | ATP + Coenzyme A + octadecanoate (n-C18:0) -> AMP + Diphosphate + Stearoyl-CoA (n-C18:0CoA) | cytosol | 6.2.1.3 | Vibrio_campbellii_HY01__.RAST.CDS.2903 or Vibrio_campbellii_HY01__.RAST.CDS.3680 or Vibrio_campbellii_HY01__.RAST.CDS.2020 or Vibrio_campbellii_HY01__.RAST.CDS.4287 | -
C181 Fatty Acid Activation | ATP + Coenzyme A + octadecenoate (n-C18:1) -> AMP + Octadecenoyl-CoA (n-C18:1CoA) + Diphosphate | cytosol | 6.2.1.3 | Vibrio_campbellii_HY01__.RAST.CDS.2020 or Vibrio_campbellii_HY01__.RAST.CDS.4287 or Vibrio_campbellii_HY01__.RAST.CDS.2903 or Vibrio_campbellii_HY01__.RAST.CDS.3680 | -
fatty-acid--CoA ligase (ANTEISO15) | ATP + Coenzyme A + Fatty acid (Anteiso-C15:0) <-> fa4coa,Anteiso-C15:0 CoA Anteisopentadecanoyl-CoA + AMP + Diphosphate | cytosol | 6.2.1.3 | Vibrio_campbellii_HY01__.RAST.CDS.2903 or Vibrio_campbellii_HY01__.RAST.CDS.3680 or Vibrio_campbellii_HY01__.RAST.CDS.2020 or Vibrio_campbellii_HY01__.RAST.CDS.4287 | -
fatty-acid--CoA ligase (ANTEISO17) | ATP + Coenzyme A + Fatty acid (Anteiso-C17:0) <-> fa12coa,Anteiso-C17:0 CoA Anteisoheptadecanoyl-CoA + AMP + Diphosphate | cytosol | 6.2.1.3 | Vibrio_campbellii_HY01__.RAST.CDS.3680 or Vibrio_campbellii_HY01__.RAST.CDS.2903 or Vibrio_campbellii_HY01__.RAST.CDS.2020 or Vibrio_campbellii_HY01__.RAST.CDS.4287 | -
fatty-acid--CoA ligase (ISO14) | ATP + Coenzyme A + Fatty acid (Iso-C14:0) <-> AMP + fa1coa,Iso-C14:0 CoA Isotetradecanoyl-CoA + Diphosphate | cytosol | 6.2.1.3 | Vibrio_campbellii_HY01__.RAST.CDS.2903 or Vibrio_campbellii_HY01__.RAST.CDS.3680 or Vibrio_campbellii_HY01__.RAST.CDS.4287 or Vibrio_campbellii_HY01__.RAST.CDS.2020 | -
fatty-acid--CoA ligase (ISO15) | ATP + Coenzyme A + Fatty acid (Iso-C15:0) <-> AMP + fa3coa,Iso-C15:0 CoA Isopentadecanoyl-CoA + Diphosphate | cytosol | 6.2.1.3 | Vibrio_campbellii_HY01__.RAST.CDS.3680 or Vibrio_campbellii_HY01__.RAST.CDS.2903 or Vibrio_campbellii_HY01__.RAST.CDS.2020 or Vibrio_campbellii_HY01__.RAST.CDS.4287 | -
fatty-acid--CoA ligase (ISO16) | ATP + Coenzyme A + Fatty acid (iso-C16:0) <-> AMP + fa6coa,Iso-C16:0 CoA Isohexadecanoyl-CoA + Diphosphate | cytosol | 6.2.1.3 | Vibrio_campbellii_HY01__.RAST.CDS.2020 or Vibrio_campbellii_HY01__.RAST.CDS.4287 or Vibrio_campbellii_HY01__.RAST.CDS.2903 or Vibrio_campbellii_HY01__.RAST.CDS.3680 | -
fatty-acid--CoA ligase (ISO17) | ATP + Coenzyme A + Fatty acid (Iso-C17:0) <-> AMP + fa11coa, Iso-C17:0 CoA Isoheptadecanoyl-CoA + Diphosphate | cytosol | 6.2.1.3 | Vibrio_campbellii_HY01__.RAST.CDS.2020 or Vibrio_campbellii_HY01__.RAST.CDS.4287 or Vibrio_campbellii_HY01__.RAST.CDS.2903 or Vibrio_campbellii_HY01__.RAST.CDS.3680 | -
3-hydroxyacyl-CoA dehydrogenase (acetoacetyl-CoA) | Acetoacetyl-CoA + proton + Nicotinamide adenine dinucleotide - reduced <-> (S)-3-hydroxybutanoyl-CoA(4-) + Nicotinamide adenine dinucleotide | cytosol | 1.1.1.35 | (Vibrio_campbellii_HY01__.RAST.CDS.1644 or Vibrio_campbellii_HY01__.RAST.CDS.1645) and (Vibrio_campbellii_HY01__.RAST.CDS.4313 or Vibrio_campbellii_HY01__.RAST.CDS.638) | -
3-hydroxyacyl-CoA dehydratase (3-hydroxybutanoyl-CoA) | (S)-3-hydroxybutanoyl-CoA(4-) <-> crotonoyl-CoA(4-) + Water | cytosol | 4.2.1.17 | Vibrio_campbellii_HY01__.RAST.CDS.4313 or Vibrio_campbellii_HY01__.RAST.CDS.638 | -
3-hydroxyacyl-CoA dehydrogenase (3-oxohexanoyl-CoA) | 3-Oxohexanoyl-CoA + proton + Nicotinamide adenine dinucleotide - reduced <-> (S)-3-Hydroxyhexanoyl-CoA + Nicotinamide adenine dinucleotide | cytosol | 1.1.1.35 | (Vibrio_campbellii_HY01__.RAST.CDS.4313 or Vibrio_campbellii_HY01__.RAST.CDS.638) and (Vibrio_campbellii_HY01__.RAST.CDS.1645 or Vibrio_campbellii_HY01__.RAST.CDS.1644) | -
3-hydroxyacyl-CoA dehydrogenase (3-oxooctanoyl-CoA) | 3-Oxooctanoyl-CoA + proton + Nicotinamide adenine dinucleotide - reduced <-> (S)-3-Hydroxyoctanoyl-CoA + Nicotinamide adenine dinucleotide | cytosol | 1.1.1.35 | (Vibrio_campbellii_HY01__.RAST.CDS.1645 or Vibrio_campbellii_HY01__.RAST.CDS.1644) and (Vibrio_campbellii_HY01__.RAST.CDS.4313 or Vibrio_campbellii_HY01__.RAST.CDS.638) | -
3-hydroxyacyl-CoA dehydratase (3-hydroxyoctanoyl-CoA) | (S)-3-Hydroxyoctanoyl-CoA <-> Water + trans-Oct-2-enoyl-CoA | cytosol | 4.2.1.17 | Vibrio_campbellii_HY01__.RAST.CDS.638 or Vibrio_campbellii_HY01__.RAST.CDS.4313 | -
acyl-CoA dehydrogenase (octanoyl-CoA), reversed | proton + Nicotinamide adenine dinucleotide - reduced + trans-Oct-2-enoyl-CoA -> Nicotinamide adenine dinucleotide + Octanoyl-CoA (n-C8:0CoA) | cytosol | 1.3.8.7, 1.3.8.8 | Vibrio_campbellii_HY01__.RAST.CDS.3013 | -
3-hydroxyacyl-CoA dehydrogenase (3-oxodecanoyl-CoA) | 3-Oxodecanoyl-CoA + proton + Nicotinamide adenine dinucleotide - reduced <-> (S)-3-Hydroxydecanoyl-CoA + Nicotinamide adenine dinucleotide | cytosol | 1.1.1.35 | (Vibrio_campbellii_HY01__.RAST.CDS.638 or Vibrio_campbellii_HY01__.RAST.CDS.4313) and (Vibrio_campbellii_HY01__.RAST.CDS.1645 or Vibrio_campbellii_HY01__.RAST.CDS.1644) | -
3-hydroxyacyl-CoA dehydratase (3-hydroxydecanoyl-CoA) | (S)-3-Hydroxydecanoyl-CoA <-> trans-Dec-2-enoyl-CoA + Water | cytosol | 4.2.1.17 | Vibrio_campbellii_HY01__.RAST.CDS.4313 or Vibrio_campbellii_HY01__.RAST.CDS.638 | -
acyl-CoA dehydrogenase (decanoyl-CoA), reversed | trans-Dec-2-enoyl-CoA + proton + Nicotinamide adenine dinucleotide - reduced -> Decanoyl-CoA (n-C10:0CoA) + Nicotinamide adenine dinucleotide | cytosol | 1.3.8.7, 1.3.8.8 | Vibrio_campbellii_HY01__.RAST.CDS.3013 | -
3-hydroxyacyl-CoA dehydrogenase (3-oxododecanoyl-CoA) | 3-Oxododecanoyl-CoA + proton + Nicotinamide adenine dinucleotide - reduced <-> (S)-3-Hydroxydodecanoyl-CoA + Nicotinamide adenine dinucleotide | cytosol | 1.1.1.35 | (Vibrio_campbellii_HY01__.RAST.CDS.1644 or Vibrio_campbellii_HY01__.RAST.CDS.1645) and (Vibrio_campbellii_HY01__.RAST.CDS.4313 or Vibrio_campbellii_HY01__.RAST.CDS.638) | -
3-hydroxyacyl-CoA dehydratase (3-hydroxydodecanoyl-CoA) | (S)-3-Hydroxydodecanoyl-CoA <-> trans-Dodec-2-enoyl-CoA + Water | cytosol | 4.2.1.17 | Vibrio_campbellii_HY01__.RAST.CDS.4313 or Vibrio_campbellii_HY01__.RAST.CDS.638 | -
acyl-CoA dehydrogenase (dodecanoyl-CoA), reversed | trans-Dodec-2-enoyl-CoA + proton + Nicotinamide adenine dinucleotide - reduced -> Dodecanoyl-CoA (n-C12:0CoA) + Nicotinamide adenine dinucleotide | cytosol | 1.3.8.7, 1.3.8.8 | Vibrio_campbellii_HY01__.RAST.CDS.3013 | -
3-hydroxyacyl-CoA dehydrogenase (3-oxotetradecanoyl-CoA) | 3-Oxotetradecanoyl-CoA + proton + Nicotinamide adenine dinucleotide - reduced <-> (S)-3-Hydroxytetradecanoyl-CoA + Nicotinamide adenine dinucleotide | cytosol | 1.1.1.35 | (Vibrio_campbellii_HY01__.RAST.CDS.4313 or Vibrio_campbellii_HY01__.RAST.CDS.638) and (Vibrio_campbellii_HY01__.RAST.CDS.1645 or Vibrio_campbellii_HY01__.RAST.CDS.1644) | -
3-hydroxyacyl-CoA dehydratase (3-hydroxytetradecanoyl-CoA) | (S)-3-Hydroxytetradecanoyl-CoA <-> Water + trans-Tetradec-2-enoyl-CoA | cytosol | 4.2.1.17 | Vibrio_campbellii_HY01__.RAST.CDS.4313 or Vibrio_campbellii_HY01__.RAST.CDS.638 | -
acyl-CoA dehydrogenase (tetradecanoyl-CoA), reversed | proton + Nicotinamide adenine dinucleotide - reduced + trans-Tetradec-2-enoyl-CoA -> Nicotinamide adenine dinucleotide + Tetradecanoyl-CoA (n-C14:0CoA) | cytosol | 1.3.8.7, 1.3.8.8 | Vibrio_campbellii_HY01__.RAST.CDS.3013 | -
3-hydroxyacyl-CoA dehydrogenase (3-oxohexadecanoyl-CoA) | 3-oxopalmitoyl-CoA(4-) + proton + Nicotinamide adenine dinucleotide - reduced <-> (S)-3-Hydroxyhexadecanoyl-CoA + Nicotinamide adenine dinucleotide | cytosol | 1.1.1.35 | (Vibrio_campbellii_HY01__.RAST.CDS.1644 or Vibrio_campbellii_HY01__.RAST.CDS.1645) and (Vibrio_campbellii_HY01__.RAST.CDS.4313 or Vibrio_campbellii_HY01__.RAST.CDS.638) | -
3-hydroxyacyl-CoA dehydratase (3-hydroxyhexadecanoyl-CoA) | (S)-3-Hydroxyhexadecanoyl-CoA <-> Water + trans-Hexadec-2-enoyl-CoA | cytosol | 4.2.1.17 | Vibrio_campbellii_HY01__.RAST.CDS.4313 or Vibrio_campbellii_HY01__.RAST.CDS.638 | -
acyl-CoA dehydrogenase (hexadecanoyl-CoA), irreversible | proton + trans-Hexadec-2-enoyl-CoA + Nicotinamide adenine dinucleotide - reduced -> Nicotinamide adenine dinucleotide + Palmitoyl-CoA (n-C16:0CoA) | cytosol | 1.3.8.7, 1.3.8.8 | Vibrio_campbellii_HY01__.RAST.CDS.3013 | -
3-hydroxyadipyl-CoA dehydrogenase (NADH) | (3S)-3-Hydroxyadipyl-CoA + Nicotinamide adenine dinucleotide -> proton + Nicotinamide adenine dinucleotide - reduced + 3-Oxoadipyl-CoA | cytosol | 1.1.1.35 | (Vibrio_campbellii_HY01__.RAST.CDS.1645 or Vibrio_campbellii_HY01__.RAST.CDS.1644) and (Vibrio_campbellii_HY01__.RAST.CDS.4313 or Vibrio_campbellii_HY01__.RAST.CDS.638) | -
10-methyl-3-hydroxy-dodecanoyl-ACP hydro-lyase | 10-methyl-3-hydroxy-dodecanoyl-ACP -> 10-methyl-trans-dodec-2-enoyl-ACP + Water | cytosol | 4.2.1.59 | - | -
10-methyl-trans-dodec-2-enoyl-ACPNAD+ oxidoreductase (A-specific) | 10-methyl-trans-dodec-2-enoyl-ACP + proton + Nicotinamide adenine dinucleotide - reduced -> 10-methyl-dodecanoyl-ACP + Nicotinamide adenine dinucleotide | cytosol | 1.3.1.9 | - | -
10-methyl-dodecanoyl-ACPmalonyl-[acyl-carrier-protein] C-acyltransferase (decarboxylating) | 10-methyl-dodecanoyl-ACP + proton + Malonyl-[acyl-carrier protein] -> 12-methyl-3-oxo-tetra-decanoyl-ACP + acyl carrier protein + Carbon dioxide | cytosol | 2.3.1.41 | Vibrio_campbellii_HY01__.RAST.CDS.3808 and Vibrio_campbellii_HY01__.RAST.CDS.4545 | -
12-methyl-3-oxo-tetra-decanoyl-ACPNADP+ oxidoreductase | 12-methyl-3-oxo-tetra-decanoyl-ACP + proton + Nicotinamide adenine dinucleotide phosphate - reduced <-> 12-methyl-3-hydroxy-tetra-decanoyl-ACP + Nicotinamide adenine dinucleotide phosphate | cytosol | 1.1.1.100 | Vibrio_campbellii_HY01__.RAST.CDS.142 or Vibrio_campbellii_HY01__.RAST.CDS.4125 | -
12-methyl-3-hydroxy-tetra-decanoyl-ACP hydro-lyase | 12-methyl-3-hydroxy-tetra-decanoyl-ACP -> 12-methyl-trans-tetra-dec-2-enoyl-ACP + Water | cytosol | 4.2.1.59 | - | -
12-methyl-trans-tetra-dec-2-enoyl-ACPNAD+ oxidoreductase (A-specific) | 12-methyl-trans-tetra-dec-2-enoyl-ACP + proton + Nicotinamide adenine dinucleotide - reduced -> 12-methyl-tetra-decanoyl-ACP + Nicotinamide adenine dinucleotide | cytosol | 1.3.1.9 | - | -
12-methyl-tetra-decanoyl-ACPmalonyl-[acyl-carrier-protein] C-acyltransferase (decarboxylating) | 12-methyl-tetra-decanoyl-ACP + proton + Malonyl-[acyl-carrier protein] -> 14-methyl-3-oxo-hexa-decanoyl-ACP + acyl carrier protein + Carbon dioxide | cytosol | 2.3.1.41 | Vibrio_campbellii_HY01__.RAST.CDS.4545 and Vibrio_campbellii_HY01__.RAST.CDS.3808 | -
14-methyl-3-oxo-hexa-decanoyl-ACPNADP+ oxidoreductase | 14-methyl-3-oxo-hexa-decanoyl-ACP + proton + Nicotinamide adenine dinucleotide phosphate - reduced <-> 14-methyl-3-hydroxy-hexa-decanoyl-ACP + Nicotinamide adenine dinucleotide phosphate | cytosol | 1.1.1.100 | Vibrio_campbellii_HY01__.RAST.CDS.142 or Vibrio_campbellii_HY01__.RAST.CDS.4125 | -
14-methyl-3-hydroxy-hexa-decanoyl-ACP hydro-lyase | 14-methyl-3-hydroxy-hexa-decanoyl-ACP -> 14-methyl-trans-hexa-dec-2-enoyl-ACP + Water | cytosol | 4.2.1.59 | - | -
14-methyl-trans-hexa-dec-2-enoyl-ACPNAD+ oxidoreductase (A-specific) | 14-methyl-trans-hexa-dec-2-enoyl-ACP + proton + Nicotinamide adenine dinucleotide - reduced -> 14-methyl-hexa-decanoyl-ACP + Nicotinamide adenine dinucleotide | cytosol | 1.3.1.9 | - | -
Fatty-acyl-ACP synthase (n-C14:0ACP), reversed | acyl carrier protein + Carbon dioxide + Water + Myristoyl-ACP (n-C14:0ACP) + 2 Nicotinamide adenine dinucleotide phosphate -> Dodecanoyl-ACP (n-C12:0ACP) + 3 proton + Malonyl-[acyl-carrier protein] + 2 Nicotinamide adenine dinucleotide phosphate - reduced | cytosol | - | - | -
3-oxoacyl-[acyl-carrier-protein] synthase (n-C14:0) | Dodecanoyl-ACP (n-C12:0ACP) + proton + Malonyl-[acyl-carrier protein] -> 3-Oxotetradecanoyl-[acyl-carrier protein] + acyl carrier protein + Carbon dioxide | cytosol | 2.3.1.41 | (Vibrio_campbellii_HY01__.RAST.CDS.3808 and Vibrio_campbellii_HY01__.RAST.CDS.4545) or Vibrio_campbellii_HY01__.RAST.CDS.652 | -
3-oxoacyl-[acyl-carrier-protein] reductase (n-C14:0) | 3-Oxotetradecanoyl-[acyl-carrier protein] + proton + Nicotinamide adenine dinucleotide phosphate - reduced <-> (R)-3-Hydroxytetradecanoyl-[acyl-carrier protein] + Nicotinamide adenine dinucleotide phosphate | cytosol | 1.1.1.100 | Vibrio_campbellii_HY01__.RAST.CDS.142 or Vibrio_campbellii_HY01__.RAST.CDS.4125 | -
3-oxoacyl-[acyl-carrier-protein] synthase (n-C10:0) | proton + Malonyl-[acyl-carrier protein] + Octanoyl-ACP (n-C8:0ACP) -> 3-Oxodecanoyl-[acyl-carrier protein] + acyl carrier protein + Carbon dioxide | cytosol | 2.3.1.41 | (Vibrio_campbellii_HY01__.RAST.CDS.4545 and Vibrio_campbellii_HY01__.RAST.CDS.3808) or Vibrio_campbellii_HY01__.RAST.CDS.652 | -
3-oxoacyl-[acyl-carrier-protein] reductase (n-C10:0) | 3-Oxodecanoyl-[acyl-carrier protein] + proton + Nicotinamide adenine dinucleotide phosphate - reduced <-> (R)-3-Hydroxydecanoyl-[acyl-carrier protein] + Nicotinamide adenine dinucleotide phosphate | cytosol | 1.1.1.100 | Vibrio_campbellii_HY01__.RAST.CDS.4125 or Vibrio_campbellii_HY01__.RAST.CDS.142 | -
10-methyl-undecanoyl-ACPmalonyl-[acyl-carrier-protein] C-acyltransferase (decarboxylating) | 10-methyl-undecanoyl-ACP + proton + Malonyl-[acyl-carrier protein] -> 12-methyl-3-oxo-tridecanoyl-ACP + acyl carrier protein + Carbon dioxide | cytosol | 2.3.1.41 | Vibrio_campbellii_HY01__.RAST.CDS.4545 and Vibrio_campbellii_HY01__.RAST.CDS.3808 | -
12-methyl-3-oxo-tridecanoyl-ACPNADP+ oxidoreductase | 12-methyl-3-oxo-tridecanoyl-ACP + proton + Nicotinamide adenine dinucleotide phosphate - reduced <-> 12-methyl-3-hydroxy-tridecanoyl-ACP + Nicotinamide adenine dinucleotide phosphate | cytosol | 1.1.1.100 | Vibrio_campbellii_HY01__.RAST.CDS.4125 or Vibrio_campbellii_HY01__.RAST.CDS.142 | -
11-methyl-dodecanoyl-ACPmalonyl-[acyl-carrier-protein] C-acyltransferase (decarboxylating) | 11-methyl-dodecanoyl-ACP + proton + Malonyl-[acyl-carrier protein] -> 13-methyl-3-oxo-tetra-decanoyl-ACP + acyl carrier protein + Carbon dioxide | cytosol | 2.3.1.41 | Vibrio_campbellii_HY01__.RAST.CDS.4545 and Vibrio_campbellii_HY01__.RAST.CDS.3808 | -
13-methyl-3-oxo-tetra-decanoyl-ACPNADP+ oxidoreductase | 13-methyl-3-oxo-tetra-decanoyl-ACP + proton + Nicotinamide adenine dinucleotide phosphate - reduced <-> 13-methyl-3-hydroxy-tetra-decanoyl-ACP + Nicotinamide adenine dinucleotide phosphate | cytosol | 1.1.1.100 | Vibrio_campbellii_HY01__.RAST.CDS.4125 or Vibrio_campbellii_HY01__.RAST.CDS.142 | -
13-methyl-3-hydroxy-tetra-decanoyl-ACP hydro-lyase | 13-methyl-3-hydroxy-tetra-decanoyl-ACP -> 13-methyl-trans-tetra-dec-2-enoyl-ACP + Water | cytosol | 4.2.1.59 | - | -
13-methyl-trans-tetra-dec-2-enoyl-ACPNAD+ oxidoreductase (A-specific) | 13-methyl-trans-tetra-dec-2-enoyl-ACP + proton + Nicotinamide adenine dinucleotide - reduced -> 13-methyl-tetra-decanoyl-ACP + Nicotinamide adenine dinucleotide | cytosol | 1.3.1.9 | - | -
13-methyl-tetra-decanoyl-ACPmalonyl-[acyl-carrier-protein] C-acyltransferase (decarboxylating) | 13-methyl-tetra-decanoyl-ACP + proton + Malonyl-[acyl-carrier protein] -> 15-methyl-3-oxo-hexa-decanoyl-ACP + acyl carrier protein + Carbon dioxide | cytosol | 2.3.1.41 | Vibrio_campbellii_HY01__.RAST.CDS.3808 and Vibrio_campbellii_HY01__.RAST.CDS.4545 | -
15-methyl-3-oxo-hexa-decanoyl-ACPNADP+ oxidoreductase | 15-methyl-3-oxo-hexa-decanoyl-ACP + proton + Nicotinamide adenine dinucleotide phosphate - reduced <-> 15-methyl-3-hydroxy-hexa-decanoyl-ACP + Nicotinamide adenine dinucleotide phosphate | cytosol | 1.1.1.100 | Vibrio_campbellii_HY01__.RAST.CDS.4125 or Vibrio_campbellii_HY01__.RAST.CDS.142 | -
15-methyl-3-hydroxy-hexa-decanoyl-ACP hydro-lyase | 15-methyl-3-hydroxy-hexa-decanoyl-ACP -> 15-methyl-trans-hexa-dec-2-enoyl-ACP + Water | cytosol | 4.2.1.59 | - | -
15-methyl-trans-hexa-dec-2-enoyl-ACPNAD+ oxidoreductase (A-specific) | 15-methyl-trans-hexa-dec-2-enoyl-ACP + proton + Nicotinamide adenine dinucleotide - reduced -> 15-methyl-hexa-decanoyl-ACP + Nicotinamide adenine dinucleotide | cytosol | 1.3.1.9 | - | -
3-oxoacyl-[acyl-carrier-protein] synthase (n-C12:0) | Decanoyl-ACP (n-C10:0ACP) + proton + Malonyl-[acyl-carrier protein] -> 3-Oxododecanoyl-[acyl-carrier protein] + acyl carrier protein + Carbon dioxide | cytosol | 2.3.1.41 | (Vibrio_campbellii_HY01__.RAST.CDS.4545 and Vibrio_campbellii_HY01__.RAST.CDS.3808) or Vibrio_campbellii_HY01__.RAST.CDS.652 | -
3-oxoacyl-[acyl-carrier-protein] reductase (n-C12:0) | 3-Oxododecanoyl-[acyl-carrier protein] + proton + Nicotinamide adenine dinucleotide phosphate - reduced <-> (R)-3-Hydroxydodecanoyl-[acyl-carrier protein] + Nicotinamide adenine dinucleotide phosphate | cytosol | 1.1.1.100 | Vibrio_campbellii_HY01__.RAST.CDS.142 or Vibrio_campbellii_HY01__.RAST.CDS.4125 | -
12-methyl-tridecanoyl-ACPmalonyl-[acyl-carrier-protein] C-acyltransferase (decarboxylating) | 12-methyl-tridecanoyl-ACP + proton + Malonyl-[acyl-carrier protein] -> 14-methyl-3-oxo-pentadecanoyl-ACP + acyl carrier protein + Carbon dioxide | cytosol | 2.3.1.41 | Vibrio_campbellii_HY01__.RAST.CDS.3808 and Vibrio_campbellii_HY01__.RAST.CDS.4545 | -
14-methyl-3-oxo-pentadecanoyl-ACPNADP+ oxidoreductase | 14-methyl-3-oxo-pentadecanoyl-ACP + proton + Nicotinamide adenine dinucleotide phosphate - reduced <-> 14-methyl-3-hydroxy-pentadecanoyl-ACP + Nicotinamide adenine dinucleotide phosphate | cytosol | 1.1.1.100 | Vibrio_campbellii_HY01__.RAST.CDS.4125 or Vibrio_campbellii_HY01__.RAST.CDS.142 | -
3-oxoacyl-[acyl-carrier-protein] synthase (n-C16:0) | proton + Malonyl-[acyl-carrier protein] + Myristoyl-ACP (n-C14:0ACP) -> 3-Oxohexadecanoyl-[acyl-carrier protein] + acyl carrier protein + Carbon dioxide | cytosol | 2.3.1.41 | (Vibrio_campbellii_HY01__.RAST.CDS.4545 and Vibrio_campbellii_HY01__.RAST.CDS.3808) or Vibrio_campbellii_HY01__.RAST.CDS.652 | -
3-oxoacyl-[acyl-carrier-protein] reductase (n-C16:0) | 3-Oxohexadecanoyl-[acyl-carrier protein] + proton + Nicotinamide adenine dinucleotide phosphate - reduced <-> R-3-hydroxypalmitoyl-[acyl-carrier protein] + Nicotinamide adenine dinucleotide phosphate | cytosol | 1.1.1.100 | Vibrio_campbellii_HY01__.RAST.CDS.4125 or Vibrio_campbellii_HY01__.RAST.CDS.142 | -
3-oxoacyl-[acyl-carrier-protein] synthase (n-C18:0) | proton + Malonyl-[acyl-carrier protein] + Palmitoyl-ACP (n-C16:0ACP) -> 3-Oxooctadecanoyl-[acyl-carrier protein] + acyl carrier protein + Carbon dioxide | cytosol | 2.3.1.41 | Vibrio_campbellii_HY01__.RAST.CDS.3808 and Vibrio_campbellii_HY01__.RAST.CDS.4545 | -
3-oxoacyl-[acyl-carrier-protein] reductase (n-C18:0) | 3-Oxooctadecanoyl-[acyl-carrier protein] + proton + Nicotinamide adenine dinucleotide phosphate - reduced <-> (R)-3-Hydroxyoctadecanoyl-[acyl-carrier protein] + Nicotinamide adenine dinucleotide phosphate | cytosol | 1.1.1.100 | Vibrio_campbellii_HY01__.RAST.CDS.4125 or Vibrio_campbellii_HY01__.RAST.CDS.142 | -
2-methylpropionyl-ACPmalonyl-[acyl-carrier-protein] C-acyltransferase (decarboxylating) | 2-methylpropionyl-ACP,isobutyryl-ACP + proton + Malonyl-[acyl-carrier protein] -> 4-methyl-3-oxo-pentanoyl-ACP + acyl carrier protein + Carbon dioxide | cytosol | 2.3.1.41 | Vibrio_campbellii_HY01__.RAST.CDS.4545 and Vibrio_campbellii_HY01__.RAST.CDS.3808 | -
4-methyl-3-oxo-pentanoyl-ACPNADP+ oxidoreductase | 4-methyl-3-oxo-pentanoyl-ACP + proton + Nicotinamide adenine dinucleotide phosphate - reduced <-> 4-methyl-3-hydroxy-pentanoyl-ACP + Nicotinamide adenine dinucleotide phosphate | cytosol | 1.1.1.100 | Vibrio_campbellii_HY01__.RAST.CDS.4125 or Vibrio_campbellii_HY01__.RAST.CDS.142 | -
3-methylbutanoyl-ACPmalonyl-[acyl-carrier-protein] C-acyltransferase (decarboxylating) | 3-methylbutanoyl-ACP,isovaleryl-ACP + proton + Malonyl-[acyl-carrier protein] -> 5-methyl-3-oxo-hexanoyl-ACP + acyl carrier protein + Carbon dioxide | cytosol | 2.3.1.41 | Vibrio_campbellii_HY01__.RAST.CDS.3808 and Vibrio_campbellii_HY01__.RAST.CDS.4545 | -
5-methyl-3-oxo-hexanoyl-ACPNADP+ oxidoreductase | 5-methyl-3-oxo-hexanoyl-ACP + proton + Nicotinamide adenine dinucleotide phosphate - reduced <-> 5-methyl-3-hydroxy-hexanoyl-ACP + Nicotinamide adenine dinucleotide phosphate | cytosol | 1.1.1.100 | Vibrio_campbellii_HY01__.RAST.CDS.4125 or Vibrio_campbellii_HY01__.RAST.CDS.142 | -
5-methyl-3-hydroxy-hexanoyl-ACP hydro-lyase | 5-methyl-3-hydroxy-hexanoyl-ACP -> 5-methyl-trans-hex-2-enoyl-ACP + Water | cytosol | 4.2.1.59 | - | -
5mthex2eACP[c][e]:nad[c]P+ oxidoreductase (A-specific) | 5-methyl-trans-hex-2-enoyl-ACP + proton + Nicotinamide adenine dinucleotide phosphate - reduced -> 5-methyl-hexanoyl-ACP + Nicotinamide adenine dinucleotide phosphate | cytosol | 1.3.1.10 | - | -
5-methyl-hexanoyl-ACPmalonyl-[acyl-carrier-protein] C-acyltransferase (decarboxylating) | 5-methyl-hexanoyl-ACP + proton + Malonyl-[acyl-carrier protein] -> 7-methyl-3-oxo-octanoyl-ACP + acyl carrier protein + Carbon dioxide | cytosol | 2.3.1.41 | Vibrio_campbellii_HY01__.RAST.CDS.3808 and Vibrio_campbellii_HY01__.RAST.CDS.4545 | -
7-methyl-3-oxo-octanoyl-ACPNADP+ oxidoreductase | 7-methyl-3-oxo-octanoyl-ACP + proton + Nicotinamide adenine dinucleotide phosphate - reduced <-> 7-methyl-3-hydroxy-octanoyl-ACP + Nicotinamide adenine dinucleotide phosphate | cytosol | 1.1.1.100 | Vibrio_campbellii_HY01__.RAST.CDS.142 or Vibrio_campbellii_HY01__.RAST.CDS.4125 | -
7-methyl-3-hydroxy-octanoyl-ACP hydro-lyase | 7-methyl-3-hydroxy-octanoyl-ACP -> 7-methyl-trans-oct-2-enoyl-ACP + Water | cytosol | 4.2.1.59 | - | -
7mtoct2eACP[c][e]:nad[c]P+ oxidoreductase (A-specific) | 7-methyl-trans-oct-2-enoyl-ACP + proton + Nicotinamide adenine dinucleotide phosphate - reduced -> 7-methyl-octanoyl-ACP + Nicotinamide adenine dinucleotide phosphate | cytosol | 1.3.1.10 | - | -
7-methyl-octanoyl-ACPmalonyl-[acyl-carrier-protein] C-acyltransferase (decarboxylating) | 7-methyl-octanoyl-ACP + proton + Malonyl-[acyl-carrier protein] -> 9-methyl-3-oxo-decanoyl-ACP + acyl carrier protein + Carbon dioxide | cytosol | 2.3.1.41 | Vibrio_campbellii_HY01__.RAST.CDS.4545 and Vibrio_campbellii_HY01__.RAST.CDS.3808 | -
9-methyl-3-oxo-decanoyl-ACPNADP+ oxidoreductase | 9-methyl-3-oxo-decanoyl-ACP + proton + Nicotinamide adenine dinucleotide phosphate - reduced <-> 9-methyl-3-hydroxy-decanoyl-ACP + Nicotinamide adenine dinucleotide phosphate | cytosol | 1.1.1.100 | Vibrio_campbellii_HY01__.RAST.CDS.142 or Vibrio_campbellii_HY01__.RAST.CDS.4125 | -
9-methyl-3-hydroxy-decanoyl-ACP hydro-lyase | 9-methyl-3-hydroxy-decanoyl-ACP -> 9-methyl-trans-dec-2-enoyl-ACP + Water | cytosol | 4.2.1.59 | - | -
9-methyl-trans-dec-2-enoyl-ACPNAD+ oxidoreductase (A-specific) | 9-methyl-trans-dec-2-enoyl-ACP + proton + Nicotinamide adenine dinucleotide - reduced -> 9-methyl-decanoyl-ACP + Nicotinamide adenine dinucleotide | cytosol | 1.3.1.9 | - | -
9-methyl-decanoyl-ACPmalonyl-[acyl-carrier-protein] C-acyltransferase (decarboxylating) | 9-methyl-decanoyl-ACP + proton + Malonyl-[acyl-carrier protein] -> 11-methyl-3-oxo-dodecanoyl-ACP + acyl carrier protein + Carbon dioxide | cytosol | 2.3.1.41 | Vibrio_campbellii_HY01__.RAST.CDS.4545 and Vibrio_campbellii_HY01__.RAST.CDS.3808 | -
11-methyl-3-oxo-dodecanoyl-ACPNADP+ oxidoreductase | 11-methyl-3-oxo-dodecanoyl-ACP + proton + Nicotinamide adenine dinucleotide phosphate - reduced <-> 11-methyl-3-hydroxy-dodecanoyl-ACP + Nicotinamide adenine dinucleotide phosphate | cytosol | 1.1.1.100 | Vibrio_campbellii_HY01__.RAST.CDS.142 or Vibrio_campbellii_HY01__.RAST.CDS.4125 | -
11-methyl-3-hydroxy-dodecanoyl-ACP hydro-lyase | 11-methyl-3-hydroxy-dodecanoyl-ACP -> 11-methyl-trans-dodec-2-enoyl-ACP + Water | cytosol | 4.2.1.59 | - | -
11-methyl-trans-dodec-2-enoyl-ACPNAD+ oxidoreductase (A-specific) | 11-methyl-trans-dodec-2-enoyl-ACP + proton + Nicotinamide adenine dinucleotide - reduced -> 11-methyl-dodecanoyl-ACP + Nicotinamide adenine dinucleotide | cytosol | 1.3.1.9 | - | -
4-methyl-3-oxo-hexanoyl-ACPmalonyl-[acyl-carrier-protein] C-acyltransferase (decarboxylating) | 2-methylbutanoyl-ACP,2-methylbutyryl-ACP + proton + Malonyl-[acyl-carrier protein] -> 4-methyl-3-oxo-hexanoyl-ACP + acyl carrier protein + Carbon dioxide | cytosol | 2.3.1.41 | Vibrio_campbellii_HY01__.RAST.CDS.3808 and Vibrio_campbellii_HY01__.RAST.CDS.4545 | -
4-methyl-3-oxo-hexanoyl-ACPNADP+ oxidoreductase | 4-methyl-3-oxo-hexanoyl-ACP + proton + Nicotinamide adenine dinucleotide phosphate - reduced <-> 4-methyl-3-hydroxy-hexanoyl-ACP + Nicotinamide adenine dinucleotide phosphate | cytosol | 1.1.1.100 | Vibrio_campbellii_HY01__.RAST.CDS.4125 or Vibrio_campbellii_HY01__.RAST.CDS.142 | -
4-methyl-3-hydroxy-hexanoyl-ACP hydro-lyase | 4-methyl-3-hydroxy-hexanoyl-ACP -> 4-methyl-trans-hex-2-enoyl-ACP + Water | cytosol | 4.2.1.59 | - | -
4mthex2eACP[c][e]:nad[c]P+ oxidoreductase (A-specific) | 4-methyl-trans-hex-2-enoyl-ACP + proton + Nicotinamide adenine dinucleotide phosphate - reduced -> 4-methyl-hexanoyl-ACP + Nicotinamide adenine dinucleotide phosphate | cytosol | 1.3.1.10 | - | -
4-methyl-hexanoyl-ACPmalonyl-[acyl-carrier-protein] C-acyltransferase (decarboxylating) | 4-methyl-hexanoyl-ACP + proton + Malonyl-[acyl-carrier protein] -> 6-methyl-3-oxo-octanoyl-ACP + acyl carrier protein + Carbon dioxide | cytosol | 2.3.1.41 | Vibrio_campbellii_HY01__.RAST.CDS.4545 and Vibrio_campbellii_HY01__.RAST.CDS.3808 | -
6-methyl-3-oxo-octanoyl-ACPNADP+ oxidoreductase | 6-methyl-3-oxo-octanoyl-ACP + proton + Nicotinamide adenine dinucleotide phosphate - reduced <-> 6-methyl-3-hydroxy-octanoyl-ACP + Nicotinamide adenine dinucleotide phosphate | cytosol | 1.1.1.100 | Vibrio_campbellii_HY01__.RAST.CDS.4125 or Vibrio_campbellii_HY01__.RAST.CDS.142 | -
6-methyl-3-hydroxy-octanoyl-ACP hydro-lyase | 6-methyl-3-hydroxy-octanoyl-ACP -> 6-methyl-trans-oct-2-enoyl-ACP + Water | cytosol | 4.2.1.59 | - | -
6-methyl-trans-oct-2-enoyl-ACPNAD+ oxidoreductase (A-specific) | 6-methyl-trans-oct-2-enoyl-ACP + proton + Nicotinamide adenine dinucleotide - reduced -> 6-methyl-octanoyl-ACP + Nicotinamide adenine dinucleotide | cytosol | 1.3.1.9 | - | -
6-methyl-octanoyl-ACPmalonyl-[acyl-carrier-protein] C-acyltransferase (decarboxylating) | 6-methyl-octanoyl-ACP + proton + Malonyl-[acyl-carrier protein] -> 8-methyl-3-oxo-decanoyl-ACP + acyl carrier protein + Carbon dioxide | cytosol | 2.3.1.41 | Vibrio_campbellii_HY01__.RAST.CDS.4545 and Vibrio_campbellii_HY01__.RAST.CDS.3808 | -
8-methyl-3-oxo-decanoyl-ACPNADP+ oxidoreductase | 8-methyl-3-oxo-decanoyl-ACP + proton + Nicotinamide adenine dinucleotide phosphate - reduced <-> 8-methyl-3-hydroxy-decanoyl-ACP + Nicotinamide adenine dinucleotide phosphate | cytosol | 1.1.1.100 | Vibrio_campbellii_HY01__.RAST.CDS.4125 or Vibrio_campbellii_HY01__.RAST.CDS.142 | -
8-methyl-3-hydroxy-decanoyl-ACP hydro-lyase | 8-methyl-3-hydroxy-decanoyl-ACP -> 8-methyl-trans-dec-2-enoyl-ACP + Water | cytosol | 4.2.1.59 | - | -
8-methyl-trans-dec-2-enoyl-ACPNAD+ oxidoreductase (A-specific) | 8-methyl-trans-dec-2-enoyl-ACP + proton + Nicotinamide adenine dinucleotide - reduced -> 8-methyl-decanoyl-ACP + Nicotinamide adenine dinucleotide | cytosol | 1.3.1.9 | - | -
8-methyl-decanoyl-ACPmalonyl-[acyl-carrier-protein] C-acyltransferase (decarboxylating) | 8-methyl-decanoyl-ACP + proton + Malonyl-[acyl-carrier protein] -> 10-methyl-3-oxo-dodecanoyl-ACP + acyl carrier protein + Carbon dioxide | cytosol | 2.3.1.41 | Vibrio_campbellii_HY01__.RAST.CDS.4545 and Vibrio_campbellii_HY01__.RAST.CDS.3808 | -
10-methyl-3-oxo-dodecanoyl-ACPNADP+ oxidoreductase | 10-methyl-3-oxo-dodecanoyl-ACP + proton + Nicotinamide adenine dinucleotide phosphate - reduced <-> 10-methyl-3-hydroxy-dodecanoyl-ACP + Nicotinamide adenine dinucleotide phosphate | cytosol | 1.1.1.100 | Vibrio_campbellii_HY01__.RAST.CDS.4125 or Vibrio_campbellii_HY01__.RAST.CDS.142 | -
4-methyl-pentanoyl-ACPmalonyl-[acyl-carrier-protein] C-acyltransferase (decarboxylating) | 4-methyl-pentanoyl-ACP + proton + Malonyl-[acyl-carrier protein] -> 6-methyl-3-oxo-heptanoyl-ACP + acyl carrier protein + Carbon dioxide | cytosol | 2.3.1.41 | Vibrio_campbellii_HY01__.RAST.CDS.3808 and Vibrio_campbellii_HY01__.RAST.CDS.4545 | -
6-methyl-3-oxo-heptanoyl-ACPNADP+ oxidoreductase | 6-methyl-3-oxo-heptanoyl-ACP + proton + Nicotinamide adenine dinucleotide phosphate - reduced <-> 6-methyl-3-hydroxy-heptanoyl-ACP + Nicotinamide adenine dinucleotide phosphate | cytosol | 1.1.1.100 | Vibrio_campbellii_HY01__.RAST.CDS.4125 or Vibrio_campbellii_HY01__.RAST.CDS.142 | -
3-oxoacyl-[acyl-carrier-protein] synthase (n-C6:0) | Butyryl-ACP (n-C4:0ACP) + proton + Malonyl-[acyl-carrier protein] -> 3-Oxohexanoyl-[acyl-carrier protein] + acyl carrier protein + Carbon dioxide | cytosol | 2.3.1.41 | (Vibrio_campbellii_HY01__.RAST.CDS.4545 and Vibrio_campbellii_HY01__.RAST.CDS.3808) or Vibrio_campbellii_HY01__.RAST.CDS.652 | -
3-oxoacyl-[acyl-carrier-protein] reductase (n-C6:0) | 3-Oxohexanoyl-[acyl-carrier protein] + proton + Nicotinamide adenine dinucleotide phosphate - reduced <-> (R)-3-Hydroxyhexanoyl-[acyl-carrier protein] + Nicotinamide adenine dinucleotide phosphate | cytosol | 1.1.1.100 | Vibrio_campbellii_HY01__.RAST.CDS.4125 or Vibrio_campbellii_HY01__.RAST.CDS.142 | -
6-methyl-heptanoyl-ACPmalonyl-[acyl-carrier-protein] C-acyltransferase (decarboxylating) | 6-methyl-heptanoyl-ACP + proton + Malonyl-[acyl-carrier protein] -> 8-methyl-3-oxo-nonanoyl-ACP + acyl carrier protein + Carbon dioxide | cytosol | 2.3.1.41 | Vibrio_campbellii_HY01__.RAST.CDS.3808 and Vibrio_campbellii_HY01__.RAST.CDS.4545 | -
8-methyl-3-oxo-nonanoyl-ACPNADP+ oxidoreductase | 8-methyl-3-oxo-nonanoyl-ACP + proton + Nicotinamide adenine dinucleotide phosphate - reduced <-> 8-methyl-3-hydroxy-nonanoyl-ACP + Nicotinamide adenine dinucleotide phosphate | cytosol | 1.1.1.100 | Vibrio_campbellii_HY01__.RAST.CDS.4125 or Vibrio_campbellii_HY01__.RAST.CDS.142 | -
3-oxoacyl-[acyl-carrier-protein] synthase (n-C8:0) | proton + Hexanoyl-ACP (n-C6:0ACP) + Malonyl-[acyl-carrier protein] -> 3-Oxooctanoyl-[acyl-carrier protein] + acyl carrier protein + Carbon dioxide | cytosol | 2.3.1.41 | (Vibrio_campbellii_HY01__.RAST.CDS.3808 and Vibrio_campbellii_HY01__.RAST.CDS.4545) or Vibrio_campbellii_HY01__.RAST.CDS.652 | -
3-oxoacyl-[acyl-carrier-protein] reductase (n-C8:0) | 3-Oxooctanoyl-[acyl-carrier protein] + proton + Nicotinamide adenine dinucleotide phosphate - reduced <-> (R)-3-Hydroxyoctanoyl-[acyl-carrier protein] + Nicotinamide adenine dinucleotide phosphate | cytosol | 1.1.1.100 | Vibrio_campbellii_HY01__.RAST.CDS.4125 or Vibrio_campbellii_HY01__.RAST.CDS.142 | -
8-methyl-nonanoyl-ACPmalonyl-[acyl-carrier-protein] C-acyltransferase (decarboxylating) | 8-methyl-nonanoyl-ACP + proton + Malonyl-[acyl-carrier protein] -> 10-methyl-3-oxo-undecanoyl-ACP + acyl carrier protein + Carbon dioxide | cytosol | 2.3.1.41 | Vibrio_campbellii_HY01__.RAST.CDS.3808 and Vibrio_campbellii_HY01__.RAST.CDS.4545 | -
10-methyl-3-oxo-undecanoyl-ACPNADP+ oxidoreductase | 10-methyl-3-oxo-undecanoyl-ACP + proton + Nicotinamide adenine dinucleotide phosphate - reduced <-> 10-methyl-3-hydroxy-undecanoyl-ACP + Nicotinamide adenine dinucleotide phosphate | cytosol | 1.1.1.100 | Vibrio_campbellii_HY01__.RAST.CDS.142 or Vibrio_campbellii_HY01__.RAST.CDS.4125 | -
beta-ketoacyl-ACP synthase | Acetyl-ACP + proton + Malonyl-[acyl-carrier protein] -> acyl carrier protein + Acetoacetyl-ACP + Carbon dioxide | cytosol | 2.3.1.41 | (Vibrio_campbellii_HY01__.RAST.CDS.4545 and Vibrio_campbellii_HY01__.RAST.CDS.3808) or Vibrio_campbellii_HY01__.RAST.CDS.652 | -
3-oxoacyl-[acyl-carrier-protein] reductase (n-C4:0) | Acetoacetyl-ACP + proton + Nicotinamide adenine dinucleotide phosphate - reduced <-> (3R)-3-Hydroxyacyl-[acyl-carrier protein] + Nicotinamide adenine dinucleotide phosphate | cytosol | 1.1.1.100 | Vibrio_campbellii_HY01__.RAST.CDS.142 or Vibrio_campbellii_HY01__.RAST.CDS.4125 | -

Genes: Vibrio_campbellii_HY01__.RAST.CDS.4125, Vibrio_campbellii_HY01__.RAST.CDS.142, Vibrio_campbellii_HY01__.RAST.CDS.4545, Vibrio_campbellii_HY01__.RAST.CDS.3808, Vibrio_campbellii_HY01__.RAST.CDS.652, Vibrio_campbellii_HY01__.RAST.CDS.3013, Vibrio_campbellii_HY01__.RAST.CDS.4313, Vibrio_campbellii_HY01__.RAST.CDS.638, Vibrio_campbellii_HY01__.RAST.CDS.1644, Vibrio_campbellii_HY01__.RAST.CDS.1645, Vibrio_campbellii_HY01__.RAST.CDS.2020, Vibrio_campbellii_HY01__.RAST.CDS.4287, Vibrio_campbellii_HY01__.RAST.CDS.2903, Vibrio_campbellii_HY01__.RAST.CDS.3680